One subsystem of blankName (saracardoso/Metabolic_Models), a genome-scale metabolic model of Homo sapiens: 53 reactions and 40 genes.

- H+ + phenylalanine => CO2 + phenethylamine in the cytosol. MAR04681 (EC 4.1.1.28), encoded by DDC. KEGG R00699; MetaNetX MNXR102650. Closed in the default model.
- H2O + O2 + phenethylamine => H+ + H2O2 + NH3 + phenylacetaldehyde in the cytosol. MAR04682 (EC 1.4.3.4, 1.4.3.21), encoded by AOC1 or MAOB or AOC3 or AOC2 or MAOA. KEGG R02613; MetaNetX MNXR102461. Closed in the default model.
- H2O + NAD+ + phenylacetaldehyde => 2 H+ + NADH + phenylacetate in the cytosol. MAR04683 (EC 1.2.1.5, 1.2.1.39), encoded by ALDH3B1 or ALDH3A1 or ALDH3B2 or ALDH1A3. PMID 15230339. KEGG R02536; MetaNetX MNXR95743. Closed in the default model.
- 2 H+ + NADPH + phenylacetate => H2O + NADP+ + phenylacetaldehyde in the cytosol. MAR04686 (EC 1.2.1.5), encoded by ALDH3B1 or ALDH3A1 or ALDH3B2 or ALDH1A3. PMID 17379813, 18621017. KEGG R02537; MetaNetX MNXR95742. Closed in the default model.
- H+ + NADPH + O2 + phenethylamine => H2O + NADP+ + tyramine in the cytosol. Formation of Tyraminium, no gene assigned. PMID 23683503. Closed in the default model.
- PAPS + tyramine => H+ + PAP + tyramine-O-sulfate in the cytosol. MAR08535 (EC 2.8.2.1), encoded by SULT1A1 or SULT1A2 or SULT1A4 or SULT1A3. MetaNetX MNXR104984. Closed in the default model.
- H+ + NADPH + O2 + tyramine => dopamine + H2O + NADP+ in the cytosol. Formation of Dopamine, no gene assigned. PMID 23683503. Closed in the default model.
- dopamine + PAPS => dopamine-3-O-sulfate + H+ + PAP in the cytosol. MAR07689 (EC 2.8.2.1), encoded by SULT1A1 or SULT1A2 or SULT1A4 or SULT1A3. MetaNetX MNXR97755.
- dopamine + PAPS => H+ + PAP + Dopamine 4-O-Sulphate in the cytosol. Dopamine 4-O-Sulfotransferase (EC 2.8.2.1), encoded by SULT1A1 or SULT1A3. PMID 23683503.
- dopamine + UDP-glucuronate => H+ + UDP + Dopamine-4-O-Glucuronide in the cytosol. Dopamine 4-O-Glucuronidation (EC 2.4.1.17), encoded by (CHPF and CHSY1) or CSGALNACT1 or CSGALNACT2 or CHSY3. PMID 19116261.
- dopamine + UDP-glucuronate => H+ + UDP + Dopamine-3-O-Glucuronide in the cytosol. Dopamine 3-O-Glucuronidation (EC 2.4.1.17), encoded by (CHPF and CHSY1) or CSGALNACT1 or CSGALNACT2 or CHSY3. PMID 23683503.
- 2 dopamine + O2 => 2 dopamine-O-quinone + 2 H2O in the cytosol. Tyrosinase: Dopamine Oxidation (EC 1.14.18.1), encoded by TYR. PMID 10563835.
- cysteine + dopamine-O-quinone => 5-S-Cysteinyldopamine in the cytosol. Dopamine-O-Quinone Cysteine Addition, no gene assigned. PMID 9952424. Closed in the default model.
- homogentisate + NADPH + O2 => CO2 + gentisate aldehyde + H2O + NADP+ in the cytosol. MAR04702 (EC 4.1.1.-), no gene assigned. KEGG R02518; MetaNetX MNXR107561.
- gentisate aldehyde + H2O + NAD+ => 2,5-dihydroxybenzoate + 2 H+ + NADH in the cytosol. MAR04703 (EC 1.2.1.29), encoded by AOX1. PMID 11569919, 16143537. KEGG R02655; MetaNetX MNXR105348.
- gentisate aldehyde + H2O + O2 => 2,5-dihydroxybenzoate + H+ + H2O2 in the cytosol. MAR04704 (EC 1.2.3.1), encoded by AOX1. PMID 11569919, 16143537. KEGG R02657; MetaNetX MNXR105349. Closed in the default model.
- H+ + NADPH + O2 => H2O2 + NADP+ in the cytosol. MAR07701 (EC 1.11.1.-, 1.6.3.1), encoded by DUOX1 or DUOX2. Rhea 11261, 11260; KEGG R07172; MetaNetX MNXR100492. Closed in the default model.
- noradrenaline + PAPS => H+ + norepinephrine sulfate + PAP in the cytosol. MAR08094, encoded by SULT1A3. MetaNetX MNXR102016.
- H2O + methylamine + O2 => formaldehyde + H+ + H2O2 + NH3 in the cytosol. MAR08529 (EC 1.4.3.6, 1.4.3.21, 1.4.3.22), encoded by AOC1 or AOC3 or AOC2. KEGG R06154; MetaNetX MNXR101406.
- formaldehyde + GSH => hydroxymethylglutathione in the cytosol. MAR03935 (EC 4.4.1.22), encoded by HMGCL. KEGG R06982; MetaNetX MNXR105462, MNXR99239. Closed in the default model.
- formaldehyde + GSH + NAD+ => formylglutathione + H+ + NADH in the cytosol. MAR08530 (EC 1.1.1.1), encoded by ADHFE1 or ADH6 or ADH1A or ADH7 or ADH1B or ADH5 or ADH4 or ADH1C. MetaNetX MNXR99238. Closed in the default model.
- PAPS + triiodothyronine => 3,5,3-triiodothyronine-4-sulfate + H+ + PAP in the cytosol. MAR08534 (EC 2.8.2.1), encoded by SULT1A1 or SULT1A2 or SULT1A4 or SULT1A3. MetaNetX MNXR104937. Closed in the default model.
- O2 + tetrahydrobiopterin + tyrosine => 4alpha-hydroxytetrahydrobiopterin + L-dopa in the cytosol. MAR08537 (EC 1.14.16.2), encoded by TH. KEGG R07212; MetaNetX MNXR104986. Closed in the default model.
- 2 L-dopa + O2 => 2 H2O + 2 L-dopaquinone in the cytosol. MAR08542 (EC 1.14.18.1), encoded by TYR. Rhea 34288, 34287; KEGG R00045; MetaNetX MNXR104992.
- O2 + 2 tyrosine => 2 L-dopa in the cytosol. MAR08541 (EC 1.14.18.1), encoded by TYR. KEGG R00031; MetaNetX MNXR104991. Closed in the default model.
- H2O + methylamine + O2 => formaldehyde + H2O2 + NH4+ in the cytosol. Methylamine Oxidase (EC 1.4.3.6), encoded by AOC1 or AOC3 or AOC2. PMID 11136547, 14715500, 9131641. Rhea 59421, 59420; MetaNetX MNXR101406. Closed in the default model.
- acetyl-CoA + tyrosine => CoA + H+ + N-Acetyl-Tyrosine in the mitochondria. Acetylation of Tyrosine (EC 2.3.1.1), no gene assigned. PMID 7705801, 2507878, 11005799. Closed in the default model.
- fumarylacetoacetate + H+ + NADH => NAD+ + Succinyl-Acetoacetate in the cytosol. Alternative Route for Formation of Succinylacetone, from Fumarylacetoacetate, no gene assigned. PMID 270706, 8790725, 12052898, 16448836, 7246125, 8776026. Closed in the default model.
- H+ + Succinyl-Acetoacetate => CO2 + Succinylacetone in the cytosol. Alternative Route for Formation of Succinylacetone, from Succinyl-Acetoacetate, no gene assigned. PMID 270706, 8790725, 12052898, 16448836, 7246125, 8776026.
- 4-maleylacetoacetate + H+ + NADH => NAD+ + Succinyl-Acetoacetate in the cytosol. Alternative Route for Formation of Succinylacetone, from Maleylacetoacetate, no gene assigned. PMID 270706, 8790725, 12052898, 16448836, 7246125, 8776026.
- 3-O-methyldopa + AKG => glutamate + Vanilpyruvic Acid in the cytosol. Formation of Vanilpyruvic Acid from Vanilalanine (EC 2.6.1.2), encoded by GPT2 or GPT. Closed in the default model.
- H+ + NADH + Vanilpyruvic Acid => NAD+ + Vanil-Lactate in the cytosol. Formation of Vanil-Lactate, no gene assigned. Closed in the default model.
- acetyl-CoA + 3-O-methyldopa => CoA + H+ + N-Acetylvanilalanine in the mitochondria. Acetylation of 3-Methoxy-Tyrosine, no gene assigned. Closed in the default model.
- 3,4-dihydroxyphenylacetaldehyde + H+ + NADPH => NADP+ + 3,4-Dihydroxyphenylethanol in the cytosol. 3, 4-Dihydroxyphenylethanol:NADP+ Reductase (EC 1.1.1.2), encoded by AKR1A1. PMID 10797558.
- H2O + 5-S-glutathionyl-L-dopa => glutamate + 5-S-Cysteinylglycine Dopa in the extracellular. Gamma-Glutamyltransferase (EC 2.3.2.2), encoded by GGT5. PMID 9195564. Closed in the default model.
- H2O + 5-S-Cysteinylglycine Dopa => glycine + 5-S-cysteinyldopa in the extracellular. Cysteinylglycine Dipeptidase, no gene assigned. PMID 9195564. Closed in the default model.
- H2O + NAD+ + phenylacetaldehyde => 2 H+ + NADH + phenylacetate in the mitochondria. MAR04685 (EC 1.2.1.5, 1.2.1.39), encoded by ALDH3B1 or ALDH3A1 or ALDH3B2 or ALDH1A3. PMID 15230339. KEGG R02536; MetaNetX MNXR95743. Closed in the default model.
- 2 H+ + NADPH + phenylacetate => H2O + NADP+ + phenylacetaldehyde in the mitochondria. MAR04687 (EC 1.2.1.5), encoded by ALDH3B1 or ALDH3A1 or ALDH3B2 or ALDH1A3. PMID 17379813, 18621017. KEGG R02537; MetaNetX MNXR95742. Closed in the default model.
- 2 H+ + H2O2 + 2 iodide => 2 H2O + iodine in the cytosol. MAR06988 (EC 1.11.1.8), encoded by TPO. KEGG R02810; MetaNetX MNXR104857.
- 3-iodo-L-tyrosine + iodine => 3,5-diiodo-L-tyrosine + H+ + iodide in the cytosol. MAR08543 (EC 1.11.1.8), encoded by TPO. MetaNetX MNXR100792.
- iodine + tyrosine => 3-iodo-L-tyrosine + H+ + iodide in the cytosol. MAR08544 (EC 1.11.1.8), encoded by TPO. MetaNetX MNXR100795.
- 2 2-carboxy-2,3-dihydro-5,6-dihydroxyindole + O2 => 2 H2O + 2 L-dopachrome in the cytosol. MAR08533 (EC 1.14.18.1), encoded by TYR. MetaNetX MNXR97753. Closed in the default model.
- H+ + L-dopachrome => CO2 + 5,6-dihydroxyindole in the cytosol. MAR09733, no gene assigned. KEGG R03674; MetaNetX MNXR108330. Closed in the default model.
- O2 + 2 5,6-dihydroxyindole => 2 H2O + 2 indole-5,6-quinone in the cytosol. MAR09734 (EC 1.14.18.1), encoded by TYR. Rhea 33516, 33515; KEGG R04884; MetaNetX MNXR109190. Closed in the default model.
- 5,6-dihydroxyindole-2-carboxylate + O2 + indole-5,6-quinone => H2O + eumelanin in the cytosol. MAR08540, no gene assigned. MetaNetX MNXR104987. Closed in the default model.
- H+ + L-dopachrome + NADH => 2-carboxy-2,3-dihydro-5,6-dihydroxyindole + NAD+ in the cytosol. RE3198C, no gene assigned. PMID 11744399. MetaNetX MNXR103828. Closed in the default model.
- H+ + L-dopachrome => CO2 + dopaminochrome in the cytosol. L-Dopachrome Decarboxylation, no gene assigned. PMID 23683503. Closed in the default model.
- 2 dopaminochrome + O2 => 2 H2O + 2 indole-5,6-quinone in the cytosol. Tyrosinase: 5, 6-Dihydroxyindole Oxygen Oxidoreductase (EC 1.14.18.1), encoded by TYR. PMID 24548101. Closed in the default model.
- leukoaminochrome + O2 => H2O2 + 2,3-Dihydro-1H-Indole-5,6-Dione in the cytosol. Leukoaminochrome Autoxidation, no gene assigned. PMID 22966478. Closed in the default model.
- H+ + NADPH + 2,3-Dihydro-1H-Indole-5,6-Dione => leukoaminochrome + NADP+ in the cytosol. Dt-Diaphorase: NADP Quinone Oxireductase, encoded by NQO1. PMID 22966478. Closed in the default model.
- H+ + NADH + 2,3-Dihydro-1H-Indole-5,6-Dione => leukoaminochrome + NAD+ in the cytosol. Dt-Diaphorase: NAD Quinone Oxireductase, encoded by NQO1. PMID 22966478. Closed in the default model.
- 2,3-Dihydro-1H-Indole-5,6-Dione => dopaminochrome in the cytosol. 2, 3-Dihydro-1H-Indole-5, 6-Dione Tautomerization, no gene assigned. Closed in the default model.
- GSH + 2,3-Dihydro-1H-Indole-5,6-Dione => 4-S-Glutathionyl-5,6-Dihydroxyindoline in the cytosol. 2, 3-Dihydro-1H-Indole-5, 6-Dione Glutathione Conjugation (EC 2.5.1.18), encoded by GSTM2. PMID 24548101. Closed in the default model.

Subsystem: Tyrosine metabolism